Development C. militaris GSMM  (PanyawarinSoommat/Development-Cordyceps-militaris): Transport, plasma membrane (Amino acids)
Organism: an organism or community that the file does not name
6 reactions and 15 genes.

reaction | equation | compartment | EC | gene rule | PMID
Amino acid permease | l-arginine [extracellular] → l-arginine [cytosol] | several | - | CCM_02825 or CCM_07738 or CCM_08184 or CCM_08994 or CCM_09228 or CCM_02825 or CCM_07738 or CCM_08184 or CCM_08994 or CCM_09228 or CCM_02688 or CCM_08453 or CCM_02688 or CCM_08184 or CCM_08453 | -
Amino acid permease | l-aspartate [extracellular] → l-aspartate [cytosol] | several | - | CCM_02825 or CCM_07738 or CCM_08184 or CCM_08994 or CCM_09228 or CCM_02825 or CCM_07738 or CCM_08184 or CCM_08994 or CCM_09228 or CCM_00736 or CCM_02688 or CCM_08453 or CCM_02688 or CCM_08453 or CCM_02688 or CCM_08184 or CCM_08453 | -
Amino acid permease | glycine [extracellular] → glycine [cytosol] | several | - | CCM_02825 or CCM_07738 or CCM_08184 or CCM_08994 or CCM_09228 or CCM_02825 or CCM_07738 or CCM_08184 or CCM_08994 or CCM_09228 or CCM_02688 or CCM_08453 or CCM_02688 or CCM_08453 or CCM_02688 or CCM_08184 or CCM_08453 | -
Amino acid permease | l-methionine [extracellular] → l-methionine [cytosol] | several | - | CCM_02825 or CCM_07738 or CCM_08184 or CCM_08994 or CCM_09228 or CCM_02825 or CCM_07738 or CCM_08184 or CCM_08994 or CCM_09228 or CCM_00213 or CCM_04655 or CCM_02688 or CCM_08453 or CCM_02688 or CCM_08184 or CCM_08453 | -
Amino acid permease | l-proline [extracellular] → l-proline [cytosol] | several | - | CCM_02825 or CCM_07738 or CCM_08184 or CCM_08994 or CCM_09228 or CCM_04891 or CCM_06868 or CCM_02825 or CCM_07738 or CCM_08184 or CCM_08994 or CCM_09228 or CCM_04891 or CCM_08789 or CCM_04891 or CCM_06868 or CCM_06911 or CCM_04891 or CCM_06868 or CCM_02688 or CCM_08453 or CCM_02688 or CCM_08184 or CCM_08453 | -
Amino acid permease | l-lysine [extracellular] → l-lysine [cytosol] | several | - | CCM_02825 or CCM_07738 or CCM_08184 or CCM_08994 or CCM_09228 or CCM_02825 or CCM_07738 or CCM_08184 or CCM_08994 or CCM_09228 or CCM_02688 or CCM_08453 or CCM_02688 or CCM_08184 or CCM_08453 or CCM_02373 | -